One subsystem of model_modified (SysBioChalmers/EnzymeConstrained_humanModels), a genome-scale metabolic model of Homo sapiens: 20 reactions and 464 genes.

1. Carboxylesterase, EC 3.1.1.1, 3.1.1.84, 3.1.1.56
   cocaine + H2O → benzoate + ecgonine-methyl ester  (cytosol)
   Genes: CES3 or CES2 or CES1

2. HMR_8645, EC 3.1.1.84
   cocaine + H2O → benzoate + ecgonine-methyl ester  (endoplasmic reticulum)
   Genes: CES2

3. HMR_9465, EC 3.2.1.10
   H2O + isomaltose → 2 glucose  (extracellular)
   Genes: SI

4. HMR_9474, EC 2.1.1.6
   hippurate + SAM → O-methylhippurate + SAH  (cytosol)
   Genes: COMT or LRRC51

5. HMR_9483, EC 3.4.21.59
   2 H2O + kinetensin → kinetensin 1-3 + kinetensin 4-8 + leucine  (extracellular)
   Genes: TPSD1 or TPSAB1 or TPSB2

6. HMR_9553, EC 1.14.11.4
   AKG + H+ + O2 + procollagen-L-lysine → CO2 + L-hydroxylysine + succinate  (cytosol)
   Genes: PLOD1 or PLOD3 or PLOD2

7. GTP:5-Hydroxy-L-Lysine O-Phosphotransferase, EC 2.7.1.81
   GTP + L-hydroxylysine ⇌ GDP + 5-Phosphonooxy-L-lysine  (cytosol)
   Genes: HYKK

8. 5-Phosphonooxy-L-Lysine Phospho-Lyase, EC 4.2.3.134
   H2O + 5-Phosphonooxy-L-lysine → 2-aminoadipate 6-semialdehyde + NH3 + Pi  (cytosol)
   Genes: PHYKPL

9. HMR_9556, EC 3.2.1.23
   H2O + lactose-6-phosphate → lactose + Pi  (extracellular)
   Genes: LCT or GLB1L or GLB1

10. HMR 9561
   H2O + retinyl palmitate → palmitate + retinol  (extracellular)
   Genes: CLPS

11. HMR_9571, EC 2.3.2.2
   gamma-glutamyl-beta-cyanoalanine + H2O → glutamate + L-3-cyanoalanine  (extracellular)
   Genes: GGT5 or GGT1 or GGTLC2 or GGT7 or GGT6

12. HMR_9572, EC 2.3.2.2
   glutamate + L-3-cyanoalanine → CO2 + gamma-glutamyl-3-aminopropiononitrile + H2O  (extracellular)
   Genes: GGT5 or GGT1 or GGTLC2 or GGT7 or GGT6

13. HMR_9488, EC 2.7.11.19
   2 [phosphorylase B] + 4 ATP → [phosphorylase A] + 4 ADP  (cytosol)
   Genes: PHKA2 or PHKA1 or PHKB or PHKG2 or PHKG1 or CALM1

14. HMR_9489, EC 3.1.3.17
   [phosphorylase A] + 4 H2O → 2 [phosphorylase B] + 4 Pi  (cytosol)

15. HMR_9493, EC 2.7.11.18
   m00190c + ATP → [myosin light chain]-phosphate + ADP  (cytosol)
   Genes: MYLK or MYLK2 or OBSL1 or MYLK3 or MYLK4

16. HMR_9494, EC 3.1.3.53
   [myosin light chain]-phosphate + H2O → m00190c + Pi  (cytosol)

17. HMR_9516, EC 3.1.3.43
   [pyruvate dehydrogenase (acetyl transferring)]-phosphate + H2O → [pyruvate dehydrogenase (acetyl transferring)] + Pi  (cytosol)
   Genes: PDP1 or PDP2

18. HMR_9517, EC 2.7.11.2
   [pyruvate dehydrogenase (acetyl transferring)] + ATP → [pyruvate dehydrogenase (acetyl transferring)]-phosphate + ADP  (cytosol)
   Genes: PDK4 or PDK2 or PDK3 or PDK1

19. HMR_9577, EC 2.7.11.1, 2.7.11.8, 2.7.11.9, 2.7.11.10, 2.7.11.11, 2.7.11.12, 2.7.11.13, 2.7.11.17, 2.7.11.21, 2.7.11.22, 2.7.11.24, 2.7.11.25, 2.7.11.30, 2.7.12.1, 2.7.12.2
   [protein] + ATP → ADP + phosphoprotein  (cytosol)
   Genes: CAMKK1 or PRKAR2B or MAP3K14 or MAP3K9 or CDKL3 or MARK4 or CDKL5 or CAMK1G or CDK11A or DYRK4 or MAP4K3 or MAP4K5 or CLK1 or PRKCH or VRK2 or MAP2K3 or DAPK2 or TRIO or MAPK9 or EIF2AK2 or CDK14 or CAMK2B or RIOK2 or CDK17 or WNK1 or HIPK2 or PKN2 or MAP2K4 or SLK or PRKCQ or CDK13 or PRKCZ or ROCK1 or MAST4 or MAPK6 or TESK2 or CSNK2A2 or CAMK2A or MAP4K4 or RPS6KA2 or MYO3B or PRKACA or RPS6KA6 or SPEG or MARK2 or STK10 or MAP3K13 or NUAK1 or MARK3 or MAP2K7 or PAK3 or ARAF or MKNK1 or MOK or STK17B or ULK2 or MAP3K4 or MAST2 or EIF2AK1 or NLK or AURKA or MAPKAPK5 or IRAK3 or MAP3K20 or TRPM7 or MAP3K1 or MYO3A or SRPK1 or CDC7 or MAST3 or MKNK2 or MAPK1 or CDKL1 or VRK1 or RPS6KA5 or SGK2 or STK4 or CSNK2A1 or PAK5 or RIOK3 or PIM2 or CDK16 or STK24 or MAPK3 or SGK3 or RIPK2 or IKBKB or STK3 or MAP4K1 or DMPK or VRK3 or AURKC or DYRK1B or AKT2 or PRKD2 or MAST1 or CDK6 or PRKAG2 or LIMK1 or TGFBR1 or TESK1 or MAPK8 or BMPR1A or MAP3K8 or RPS6KB1 or PRKAR1A or MAP2K6 or MAPK10 or HIPK3 or CAMKK2 or MAK or MAPK14 or STK38 or CILK1 or PRP4K or TTK or CERT1 or CLK4 or CSNK1A1 or PRKAR2A or NEK11 or MAPKAPK3 or ACVR2B or NEK4 or ACVR1 or STK16 or PASK or STK25 or PRKD3 or AAK1 or MARK1 or AKT3 or CDK18 or NEK2 or RPS6KA1 or STK11 or SGK1 or TRPM6 or NEK6 or NEK9 or MASTL or ACVR2A or CIT or PKN1 or CDK2 or ACVR1C or RIOK1 or GTF2F1 or STK35 or WNK4 or PRKCG or MAP2K2 or DYRK2 or PKMYT1 or EIF2AK4 or RIPK3 or PRKCSH or STK33 or PAK4 or MAP3K10 or PNCK or LATS1 or PRKAB2 or RAF1 or PRKAA1 or CDK8 or DSTYK or DCLK1 or CSNK1G2 or CDK7 or IRAK2 or CAMK1 or ROCK2 or ERN2 or STK26 or TAOK3 or SRPK2 or MAP3K7 or AMHR2 or CDK4 or ACVR1B or NEK3 or RPS6KC1 or CDK9 or PRPF4 or PIM1 or RIPK1 or NEK1 or MAP2K5 or ENSG00000137843 or CDK15 or PRKG2 or BMPR1B or BMP2K or CDKL2 or ACVRL1 or MAP3K12 or TSSK4 or ULK3 or PDPK1 or MINK1 or CSNK1D or MAPK4 or HUNK or AKT1 or PLK4 or MAP3K6 or PRKACB or DYRK3 or MAP3K21 or CDC42BPA or CAMK2D or PLK2 or MYLK4 or TLK2 or CASK or TAF1 or PSKH2 or CAMK2G or PAK1 or ATM or CHEK1 or TAOK2 or LATS2 or CSNK1G3 or NEK7 or UHMK1 or CAMK4 or PRKCA or LRRK1 or TNIK or CDK19 or TTN or CDK20 or MAPK13 or BUB1B or SMG1 or DYRK1A or BRAF or PINK1 or PSKH1 or KALRN or PKN3 or BRSK1 or TAOK1 or SIK3 or NEK8 or RPS6KA4 or PRKAA2 or TSSK3 or MAPKAPK2 or HIPK1 or STK36 or TGFBR2 or NUAK2 or PRKCI or SNRK or PRKCD or STK17A or CDK5 or FASTK or PRKACG or WNK2 or MELK or STK32C or ILK or WEE1 or MAPK7 or PRKCB or PLK1 or CDK12 or DAPK3 or ULK4 or MAP4K2 or PBK or MLKL or MAP2K1 or CSNK1G1 or STK32A or BUB1 or MAP3K2 or SIK2 or CDK1 or DCLK2 or PRKCE or CDC42BPG or EIF2AK3 or TP53RK or MOS or OXSR1 or MAP3K11 or PLK3 or BRSK2 or ATR or RPS6KB2 or CLK2 or ULK1 or RPS6KA3 or TSSK6 or ERN1 or GAK or AURKB or CLK3 or CSNK1A1L or PAK2 or MAP3K15 or MAPK15 or LMTK1 or LIMK2 or CAMK1D or RIPK4 or TBK1 or CHEK2 or PRKX or IRAK1 or PRKD1 or SRPK3 or CDK10 or MAPK11 or PRKG1 or BCR or MAPK12 or PRKAR1B or SBK1 or LRRK2 or STK31 or PIK3R4 or WNK3 or DAPK1 or NEK5 or MAP3K5 or IRAK4 or PIM3 or TLK1 or STK39 or CDC42BPB or MAP3K3 or BMPR2 or WHR1 or CSNK2B or CDKL4 or STK38L or TSSK1B or CHUK or CSNK1E or WEE2 or CDK11B or CDK3 or PRKDC

20. HMR_9578, EC 3.1.3.16
   H2O + phosphoprotein → [protein] + Pi  (cytosol)
   Genes: PPP5C or PHLPP2 or CTDP1 or PPP2R3A or PPP2R2C or DUSP13B or DUSP12 or PHLPP1 or SSH1 or PPEF1 or PPM1F or CDKN3 or PPM1A or PPP2CB or PPP2R1A or PPP3CB or DUSP3 or PTPMT1 or DUSP16 or EPM2A or DUSP22 or PPP2CA or PPM1G or PPP6C or PPP1R3C or DUSP1 or DUSP4 or PPP3CC or RPAP2 or STYXL1 or DUSP9 or PPP1R1B or ILKAP or DUSP26 or PPP1R1A or PPP2R1B or PPM1B or DUSP5 or PPP3CA or DUSP6 or SSH2 or DUSP10 or DUSP11 or CTDSP1 or CTDSPL or DUSP15 or PPP4C or PPEF2 or PPP2R2B or DUSP2 or DUSP23 or SSU72 or DUSP19 or PPM1K or DUSP7 or PPM1M or UBLCP1 or DUSP18 or ENSG00000167393 or PPM1D or PPP1CA or SSH3 or PPM1E or CTDSP2 or PPP1R2 or DUSP8 or PPP1CC or PPP3R2 or DUSP28 or DUSP29 or DUSP21 or STYXL2 or PPP1CB or PPP3R1 or PPP2R2A or PGAM5

Subsystem: Isolated